Exchange and demand reactions in Firmicutes bacterium CAG:582
Subsystem of 1262997.0 (lanl/friendlyNets), a genome-scale metabolic model of Firmicutes bacterium CAG:582. It holds 71 reactions.

Boundary reactions, extracellular space, both ways: Pb; L-alanylglycine; ala-L-Thr-L; ala-L-glu-L; Cd2+; Cu2+; Cys-Gly; Gly-Met; Phosphate; H+; ala-L-asp-L; Gly-Phe; Gly-Cys; Gly-Gln; Gly-Tyr; Hg2+; Ala-Leu; gly-asp-L; gly-pro-L; Gly-Leu; gly-glu-L; Ala-Gln; met-L-ala-L; gly-asn-L; Ala-His; H2O; Mg; fe3; O2.

Boundary reactions, cytosol, leaves the system: Biomass; glycogen(n-1); S-Adenosyl-4-methylthio-2-oxobutanoate.

Boundary reactions, extracellular space, enters the system: L-Lysine; NADP; Mn2+; ABEE; Spermidine; Folate; Riboflavin; dATP; L-Tryptophan; K+; Thiamine phosphate; Glycerol; Phosphocholine; 5-Aminolevulinate; Triphosphate; GSH; meso-2,6-Diaminopimelate; TTP; Zn2+; Co2+; Ca2+; Putrescine; CoA; GTP; 8-Amino-7-oxononanoate; Heme; Glycogen; Cl-; L-Isoleucine; L-Valine; Fe2+; L-Arginine; S-Adenosyl-L-methionine; 4-Hydroxybenzoate; 1,2-Diacyl-sn-glycerol dioctadecanoyl; L-Cystine; Chitobiose; Ala-Ala.

Boundary reactions, extracellular space, leaves the system: 7-8-Diaminononanoate.